One subsystem of KBase model GCF_000014745.1, a genome-scale metabolic model of Maricaulis maris MCS10: 7 reactions and 4 genes.
The model file names no subsystems; reactions are grouped by the subsystem or pathway that their identifiers have in BiGG, VMH, KEGG or MetaCyc, so a group may be only a fragment of its pathway.

reaction | equation | compartment | EC | gene rule | PMID
Undecaprenyl-diphosphate phosphohydrolase | H2O + Bactoprenyl diphosphate -> Phosphate + 2 H+ + Undecaprenylphosphate | cytosol | 3.6.1.27 | MMAR10_RS00615 | -
UDPMurAc(oyl-L-Ala-D-gamma-Glu-L-Lys-D-Ala-D-Ala):undecaprenyl-phosphate phospho-N-acetylmuramoyl-pentapeptide-transferase | Undecaprenylphosphate + UDPMurAc(oyl-L-Ala-D-gamma-Glu-L-Lys-D-Ala-D-Ala) <-> UMP + MurAc(oyl-L-Ala-D-gamma-Glu-L-Lys-D-Ala-D-Ala)-diphospho- undecaprenol | cytosol | 2.7.8.13 | MMAR10_RS10790 | -
UDP-N-acetylmuramoyl-L-alanyl-gamma-D-glutamyl-meso-2,6-diaminopimeloyl-D-alanyl-D-alanine:undecaprenyl-phosphate phospho-N-acetylmuramoyl-pentapeptide-transferase | Undecaprenylphosphate + UDP-N-acetylmuramoyl-L-alanyl-D-glutamyl-6-carboxy-L-lysyl-D-alanyl- D-alanine <-> UMP + Undecaprenyl-diphospho-N-acetylmuramoyl-L-alanyl-D-glutamyl-meso-2-6-diaminopimeloyl-D-alanyl-D-alanine | cytosol | 2.7.8.13 | MMAR10_RS10790 | -
UDP-N-acetyl-D-glucosamine:undecaprenyl-diphospho-N-acetylmuramoyl-L-alanyl-gamma-D-glutamyl-meso-2,6-diaminopimeloyl-D-alanyl-D-alanine 4-beta-N-acetylglucosaminlytransferase | UDP-N-acetylglucosamine + Undecaprenyl-diphospho-N-acetylmuramoyl-L-alanyl-D-glutamyl-meso-2-6-diaminopimeloyl-D-alanyl-D-alanine <-> UDP + Undecaprenyl-diphospho-N-acetylmuramoyl--N-acetylglucosamine-L-ala-D-glu-meso-2-6-diaminopimeloyl-D-ala-D-ala | cytosol | 2.4.1.227 | MMAR10_RS10775 | -
Undecaprenyl-diphospho-N-acetylmuramoyl-(N-acetylglucosamine)- | ATP + NH3 + Undecaprenyl-diphospho-N-acetylmuramoyl--N-acetylglucosamine-L-ala-D-glu-meso-2-6-diaminopimeloyl-D-ala-D-ala -> ADP + Phosphate + H+ + Undecaprenyl-diphospho-N-acetylmuramoyl-(N-acetylglucosamine)-L-alanyl-D-glutaminyl-meso-2,6-diaminopimeloyl-D-alanyl-D-alanine | cytosol | 6.3.1.2 | MMAR10_RS06905 | -
UDP-N-acetyl-D-glucosamine:N-acetyl-alpha-D-muramyl(oyl-L-Ala-gamma-D-Glu-L-Lys-D-Ala-D-Ala)-diphosphoundecaprenol 4-beta-N-acetylglucosaminlytransferase | UDP-N-acetylglucosamine + MurAc(oyl-L-Ala-D-gamma-Glu-L-Lys-D-Ala-D-Ala)-diphospho- undecaprenol <-> UDP + Undecaprenyl-diphospho-N-acetylmuramoyl-(N-acetylglucosamine)-L-alanyl-gamma-D-glutamyl-L-lysyl-D-alanyl-D-alanine | cytosol | 2.4.1.227 | MMAR10_RS10775 | -
Undecaprenyl-diphospho-N-acetylmuramoyl-(N-acetylglucosamine)-L-alanyl-gamma-D-glutamyl-L-lysyl-D-alanyl-D-alanine:ammonia ligase (ADP-forming) | ATP + NH3 + Undecaprenyl-diphospho-N-acetylmuramoyl-(N-acetylglucosamine)-L-alanyl-gamma-D-glutamyl-L-lysyl-D-alanyl-D-alanine -> ADP + Phosphate + H+ + Undecaprenyl-diphospho-N-acetylmuramoyl-(N-acetylglucosamine)-L-alanyl-D-isoglutaminyl-L-lysyl-D-alanyl-D-alanine | cytosol | 6.3.5.- | MMAR10_RS06905 | -

Subsystem: Peptidoglycan biosynthesis